2-oxoglutarate decarboxylation to succinyl-CoA in an organism or community that the file does not name
Subsystem of filtered-Reactions.tbl (DriesClose/Validation-PaRMMoSaHN), a genome-scale metabolic model of an organism or community that the file does not name. It holds 7 reactions and 1 gene.

- Pyruvate + NAD + CoA -> CO2 + NADH + Acetyl-CoA in the cytosol. pyruvate:NAD+ 2-oxidoreductase (CoA-acetylating) (EC 1.8.1.4, 1.6.4.3), encoded by OCPOBL_27255.
- NAD + Glycine + Tetrahydrofolate -> CO2 + NH3 + NADH + 5-10-Methylenetetrahydrofolate in the cytosol. glycine synthase (EC 1.8.1.4, 1.6.4.3), encoded by OCPOBL_27255.
- NAD + Dihydrolipoamide <-> H+ + NADH + Lipoamide in the cytosol. Dihydrolipoamide:NAD+ oxidoreductase (EC 1.8.1.4, 1.6.4.3), encoded by OCPOBL_27255.
- H+ + NAD + CoA + 2-Oxoadipate -> CO2 + NADH + Glutaryl-CoA in the cytosol. 2-oxoadipate dehydrogenase complex (EC 1.8.1.4, 1.6.4.3), encoded by OCPOBL_27255.
- NAD + Dihydrolipolprotein <-> H+ + NADH + Lipoylprotein in the cytosol. dihydrolipoylprotein:NAD+ oxidoreductase (EC 1.8.1.4, 1.6.4.3), encoded by OCPOBL_27255.
- NAD + 2-Oxoglutarate + CoA -> CO2 + NADH + Succinyl-CoA in the cytosol. 2-Oxoglutarate dehydrogenase complex (EC 1.8.1.4, 1.6.4.3), encoded by OCPOBL_27255.
- NAD + Dihydrolipoamide-E <-> H+ + NADH + Enzyme N6-(lipoyl)lysine in the cytosol. enzyme N6-(dihydrolipoyl)lysine:NAD+ oxidoreductase (EC 1.8.1.4, 1.6.4.3), encoded by OCPOBL_27255.